model_Tgondii (BioSystemsUM/merlinv4_paper): genome-scale metabolic model of Toxoplasma gondii ME49
File Tgondii.xml in the GitHub repository BioSystemsUM/merlinv4_paper.

The model has 564 reactions, 677 metabolites and 104 genes. Metabolites by compartment: cytosol 381, extracellular space 96, mitochondria 72, chloroplast 51, golgi apparatus 42, endoplasmic reticulum 26, lysosome 9.
The model file names no subsystems; reactions are grouped by the subsystem or pathway that their identifiers have in BiGG, VMH, KEGG or MetaCyc, so a group may be only a fragment of its pathway.

Subsystems (reactions, genes):
- Transport: 99, 8
- Reactions with no subsystem: 92, 22
- Exchange and demand reactions: 91, 0
- Transport, extracellular: 36, 3
- Nucleotide Salvage Pathway: 29, 11
- Transport, Mitochondrial: 21, 6
- Cofactor and Prosthetic Group Biosynthesis: 20, 5
- Transport, chloroplast: 17, 0
- Glycolysis / Gluconeogenesis: 11, 12
- Intracellular demand: 9, 0
- Pentose phosphate pathway: 8, 6
- Arginine and proline metabolism: 7, 3
- Citric Acid Cycle: 7, 7
- Intracellular source/sink: 7, 0
- Purine and Pyrimidine Biosynthesis: 7, 6
- Fatty acid activation: 7, 3
- Alternate Carbon Metabolism: 6, 5
- Oxidative Phosphorylation: 6, 2
- Transport, mitochondria: 5, 4
- Tyrosine, Tryptophan, and Phenylalanine Metabolism: 5, 1
- Transport, Golgi Apparatus: 3, 0
- Valine, leucine, and isoleucine metabolism: 3, 0
- NAD Metabolism: 3, 2
- Fatty Acid Metabolism: 3, 3
- Folate Metabolism: 3, 1
- Methylglyoxal Metabolism: 2, 1
- Anaplerotic Reactions: 2, 3
- Glutamate metabolism: 2, 2
- Tetrahydrobiopterin: 2, 1
- Inositol phosphate metabolism: 2, 0
- Fatty acid elongation: 2, 2
- Transport, Golgi: 2, 0
- Heme Biosynthesis: 2, 0
- Methionine Metabolism: 2, 2
- TCA cycle: 2, 1
- Glutathione metabolism: 2, 1
- Lysine metabolism: 2, 0
- Vitamin B6 metabolism: 2, 0
- Transport, Lysosomal: 2, 0
- Fatty acid biosynthesis: 2, 0
- Selenoamino acid metabolism: 2, 0
- TCA cycle;Oxidative phosphorylation: 1, 0
- Glycine and Serine Metabolism: 1, 0
- Sphingolipid metabolism: 1, 2
- Protein synthesis: 1, 0
- Cysteine Metabolism: 1, 2
- Alanine and Aspartate Metabolism: 1, 1
- Threonine and Lysine Metabolism: 1, 1
- Transport, fatty acids: 1, 0
- Nucleotides: 1, 1
- Transport of unknown mechanism: 1, 0
- Amino acid metabolism: Lysine degradation: 1, 1
- Pyruvate metabolism: 1, 0
- Fructose and mannose metabolism: 1, 1
- Fatty acid synthesis: 1, 3
- Glycolysis / Gluconeogenesis;Carbon fixation: 1, 1
- Murein Recycling: 1, 0
- Glycerophospholipid metabolism: 1, 0
- Glutamate metabolism;Nitrogen metabolism;Arginine and proline metabolism: 1, 1
- Membrane Lipid Metabolism: 1, 2
- Fatty Acid Degradation: 1, 3
- Transport, cytosol: 1, 0
- Cell Envelope Biosynthesis: 1, 1
- Cofactor and Prosthetic Group Metabolism: 1, 0
- Aminosugars metabolism: 1, 0
- Porphyrin and chlorophyll metabolism: 1, 0
- Aminosugar metabolism: 1, 1
- ROS Detoxification: 1, 1